A KEGG organism pathway
Organism: Myxococcus sp. SDU36 (Prokaryotes > Bacteria > Myxococcota > Myxococcus)
Genes are placed on KEGG's reference pathway by orthology. The organism may not use every step.
Only part of this genome's gene assignments is listed here.

Genes:
  rnc (KGD87_08005): ribonuclease III [K03685; EC 3.1.26.3]

The pathway described above: Ribosome biogenesis in eukaryotes - Myxococcus sp. SDU36
KEGG pathway myk03008
Class: Genetic Information Processing > Translation
